Path2Models BMID000000141785: Steroid hormone biosynthesis
Organism: Arthrobacter sp. (strain FB24)
3 reactions and 2 genes.
The model assigns no subsystems; reactions are grouped by the KEGG pathway of their KEGG reaction, so a group may be only a fragment of its pathway. Arrows are two-way because the pipeline did not curate directions.

reaction | equation | compartment | EC | gene rule | PMID
Testosterone:NADP+ 17-oxidoreductase | H(+) + androstenedione + NADPH <=> testosterone + NADP(+) | intracellular | 1.1.1.239, 1.1.1.51, 1.1.1.62, 1.1.1.63, 1.1.1.64 | MetaCyc_GHIF_1880_MONOMER | -
Androsterone:NADP+ oxidoreductase | H(+) + 5alpha-androstane-3,17-dione + NADPH <=> NADP(+) + androsterone | intracellular | 1.1.1.209, 1.1.1.213, 1.1.1.50 | MetaCyc_GHIF_702_MONOMER | -
Pregnenolone:NAD+ 3-oxidoreductase | H(+) + NADH(2-) + progesterone <=> pregnenolone + NAD(+) | intracellular | 1.1.1.145, 1.1.1.51, 5.3.3.1 | MetaCyc_GHIF_1880_MONOMER | -

Genes: MetaCyc_GHIF_1880_MONOMER, MetaCyc_GHIF_702_MONOMER